manualGapfilling (sysbiolux/ISB705MetabolicNetworkModeling): Ascorbate and aldarate metabolism
Organism: Arabidopsis thaliana
5 reactions and 7 genes.

reaction | equation | compartment | EC | gene rule | PMID
R00068_c: L-Ascorbate:oxygen oxidoreductase | 2 Ascorbate_c + Oxygen_c -> 2 H2O_c + 2 L-Dehydroascorbate_c | unknownCompartment3 | - | sks12 or AT5G21100 | -
R00095_c: NADH:monodehydroascorbate oxidoreductase | 2 Ascorbate_c + NAD+ <-> H+_c + 2 Monodehydroascorbate_c + NADH | unknownCompartment3 | - | ATMDAR2 or MDHAR or MDAR4 or MDAR1 | -
R00889_c: GDPmannose 3,5-epimerase | GDP-mannose <-> GDP-L-galactose | unknownCompartment3 | - | GME | -
R07673_c: rxn07488 | GDP-L-galactose <-> GDP-L-gulose | unknownCompartment3 | - | GME | -
R07672_c: rxn07487 | GDP-L-gulose <-> GDP-mannose | unknownCompartment3 | - | GME | -